Cysteine and methionine metabolism in Alcaligenes faecalis
Subsystem of KBase model GCF_000967305.2, a genome-scale metabolic model of Alcaligenes faecalis. It holds 16 reactions and 15 genes.
The model file names no subsystems; reactions are grouped by the subsystem or pathway that their identifiers have in BiGG, VMH, KEGG or MetaCyc, so a group may be only a fragment of its pathway.

reaction | equation | compartment | EC | gene rule | PMID
rxn00423_c0: acetyl-CoA:L-serine O-acetyltransferase | Acetyl-CoA + L-Serine => CoA + O-Acetyl-L-serine | cytosol | 2.3.1.30 | epsC | -
rxn00649_c0: O3-acetyl-L-serine:hydrogen-sulfide 2-amino-2-carboxyethyltransferase | H2S + O-Acetyl-L-serine => Acetate + L-Cysteine | cytosol | 2.5.1.47, 2.5.1.65 | cysM | -
rxn00566_c0: L-Cysteine hydrogen-sulfide-lyase (deaminating; pyruvate-forming) | H2O + L-Cysteine => NH3 + Pyruvate + H+ + H2S | cytosol | 4.1.99.1, 4.4.1.1, 4.4.1.28 | metC and metC | -
rxn05957_c0: O4-succinyl-L-homoserine:hydrogen sulfide S-(3-amino-3-carboxypropyl)transferase | H2S + O-Succinyl-L-homoserine => Succinate + Homocysteine | cytosol | 2.5.1.-, 2.5.1.48 | UZ73_RS01585 and UZ73_RS14800 | -
rxn03052_c0: 5-Methyltetrahydropteroyltri-L-glutamate:L-homocysteine S-methyltransferase | Homocysteine + 5-Methyltetrahydropteroyltri-L-glutamate <=> L-Methionine + Tetrahydropteroyltri-L-glutamate | cytosol | 2.1.1.14 | metE and UZ73_RS17170 and metE | -
rxn00126_c0: ATP:L-methionine S-adenosyltransferase | H2O + ATP + L-Methionine => Phosphate + PPi + S-Adenosyl-L-methionine + H+ | cytosol | 2.5.1.6 | metK | -
rxn00127_c0: S-adenosyl-L-methionine carboxy-lyase [(5-deoxy-5-adenosyl)(3-aminopropyl)methylsulfonium-forming] | S-Adenosyl-L-methionine + H+ => CO2 + S-Adenosylmethioninamine | cytosol | 4.1.1.50 | speE | -
rxn01406_c0: S-Adenosylmethioninamine:putrescine 3-aminopropyltransferase | Putrescine + S-Adenosylmethioninamine => H+ + 5-Methylthioadenosine + Spermidine | cytosol | 2.5.1.16 | UZ73_RS13445 and speE | -
rxn01021_c0: Methylthioadenosine methylthioribohydrolase | H2O + 5-Methylthioadenosine <=> Adenine + 5-Methylthio-D-ribose | cytosol | 3.2.2.16, 3.2.2.9 | UZ73_RS13290 | -
rxn00143_c0: S-Adenosyl-L-homocysteine homocysteinylribohydrolase | H2O + S-Adenosyl-homocysteine <=> Adenine + S-Ribosylhomocysteine | cytosol | 3.2.2.9 | UZ73_RS13290 | -
rxn06077_c0: L-methionine:oxidized-thioredoxin S-oxidoreductase | H2O + L-Methionine + trdox <=> L-Methionine S-oxide + trdrd | cytosol | 1.8.4.13, 1.8.4.14 | msrA | -
rxn06078_c0: O-acetyl-L-homoserine acetate-lyase (L-homocysteine forming) | H2S2O3 + O-Acetyl-L-homoserine + trdrd => Acetate + H+ + Sulfite + Homocysteine + trdox | cytosol | - | UZ73_RS01585 and UZ73_RS14800 | -
rxn00693_c0: 5-Methyltetrahydrofolate:L-homocysteine S-methyltransferase | Homocysteine + 5-Methyltetrahydrofolate <=> L-Methionine + Tetrahydrofolate | cytosol | 2.1.1.13 | metH | -
rxn00141_c0: S-Adenosyl-L-homocysteine hydrolase | H2O + S-Adenosyl-homocysteine <=> Homocysteine + Adenosine | cytosol | 3.3.1.1 | ahcY | -
rxn00952_c0: O-acetyl-L-homoserine:hydrogen sulfide S-(3-amino-3-carboxypropyl)transferase | H2S + O-Acetyl-L-homoserine => Acetate + Homocysteine | cytosol | 2.5.1.49, 4.2.99.10 | UZ73_RS01585 and UZ73_RS14800 | -
rxn01303_c0: Acetyl-CoA:L-homoserine O-acetyltransferase | Acetyl-CoA + L-Homoserine => CoA + O-Acetyl-L-homoserine | cytosol | 2.3.1.31 | metX | -

Genes: epsC, UZ73_RS13290, cysM, UZ73_RS01585, UZ73_RS14800, metE, UZ73_RS17170, metC, metK, msrA, metX, metH, UZ73_RS13445, speE, ahcY